Pathway: Metabolic pathways - Chlamydomonas reinhardtii (part 7 of 9)
KEGG pathway cre01100
Organism: Chlamydomonas reinhardtii (Eukaryotes > Plants > Green algae > Chlorophyceae)
Projected from a reference pathway through KEGG orthologs, so not all of it need apply to this organism.
Only part of this genome's gene assignments is listed here.

Further reactions:
  GDP <=> GTP. GTP + Pyruvate <=> GDP + Phosphoenolpyruvate (R00430, EC 2.7.1.40). Catalysed by pyruvate kinase: CHLRE_02g147900v5, CHLRE_06g280950v5, CHLRE_12g533550v5.
  GTP <=> 3',5'-Cyclic GMP. GTP <=> 3',5'-Cyclic GMP + Diphosphate (R00434, EC 4.6.1.2). Catalysed by guanylate cyclase soluble subunit beta: CHLRE_07g320700v5, CHLRE_07g320750v5, CHLRE_07g321150v5, CHLRE_16g649050v5; guanylate cyclase: CHLRE_10g457450v5.
  3',5'-Cyclic GMP <=> GMP. 3',5'-Cyclic GMP + H2O <=> GMP (R01234, EC 3.1.4.17). Catalysed by calcium/calmodulin-dependent 3',5'-cyclic nucleotide phosphodiesterase: CHLRE_12g509550v5.
  Xanthosine 5'-phosphate <=> Xanthosine. Xanthosine 5'-phosphate + H2O <=> Xanthosine + Orthophosphate (R02719, EC 3.1.3.5). Catalysed by 5'-nucleotidase: CHLRE_03g180450v5, CHLRE_03g180550v5, CHLRE_03g180600v5; 5'/3'-nucleotidase: CHLRE_10g436500v5.
  1,7-Dimethylxanthine <=> 1,7-Dimethyluric acid. 1,7-Dimethylxanthine + Oxygen + H2O <=> 1,7-Dimethyluric acid + Hydrogen peroxide (R07977, EC 1.17.3.2). Catalysed by xanthine dehydrogenase/oxidase: CHLRE_12g545101v5.
  dGTP <=> dGMP. dGTP + H2O <=> dGMP + Diphosphate (R01855, EC 3.6.1.-). Catalysed by XTP/dITP diphosphohydrolase: CHLRE_02g095089v5, CHLRE_13g568950v5.
  Deoxyguanosine <=> dGMP. dGMP + H2O <=> Deoxyguanosine + Orthophosphate (R01968, EC 3.1.3.5, 3.1.3.89). Catalysed by 5'-nucleotidase: CHLRE_03g180450v5, CHLRE_03g180550v5, CHLRE_03g180600v5; 5'/3'-nucleotidase: CHLRE_10g436500v5; 5'-deoxynucleotidase: CHLRE_06g265900v5.
  Dihydrofolate <=> Folate. Dihydrofolate + NAD+ <=> Folate + NADH + H+ (R02235, EC 1.5.1.3). Catalysed by dihydrofolate reductase / thymidylate synthase: CHLRE_17g715900v5.
  Folate <=> Tetrahydrofolate. Tetrahydrofolate + 2 NAD+ <=> Folate + 2 NADH + 2 H+ (R00937, EC 1.5.1.3). Catalysed by dihydrofolate reductase / thymidylate synthase: CHLRE_17g715900v5.
  Folinic acid <=> 5,10-Methenyltetrahydrofolate. ATP + Folinic acid + H+ <=> ADP + Orthophosphate + 5,10-Methenyltetrahydrofolate (R02301, EC 6.3.3.2). Catalysed by 5-formyltetrahydrofolate cyclo-ligase: CHLRE_09g403293v5, CHLRE_13g587450v5.
  Tetrahydrofolate <=> 10-Formyltetrahydrofolate. L-Methionyl-tRNA + 10-Formyltetrahydrofolate <=> Tetrahydrofolate + N-Formylmethionyl-tRNA (R03940, EC 2.1.2.9). Catalysed by methionyl-tRNA formyltransferase: CHLRE_09g392729v5, CHLRE_12g560550v5.
  Tetrahydrofolate <=> 5,10-Methenyltetrahydrofolate. 5'-Phosphoribosylglycinamide + 5,10-Methenyltetrahydrofolate + H2O <=> 5'-Phosphoribosyl-N-formylglycinamide + Tetrahydrofolate (R04326, EC 2.1.2.2). Catalysed by phosphoribosylglycinamide formyltransferase: CHLRE_12g550700v5.
  Folate <=> Tetrahydrofolate. Tetrahydrofolate + 2 NADP+ <=> Folate + 2 NADPH + 2 H+ (R00940, EC 1.5.1.3). Catalysed by dihydrofolate reductase / thymidylate synthase: CHLRE_17g715900v5.
  Dihydrofolate <=> Folate. Dihydrofolate + NADP+ <=> Folate + NADPH + H+ (R02236, EC 1.5.1.3). Catalysed by dihydrofolate reductase / thymidylate synthase: CHLRE_17g715900v5.
  Methanethiol <=> Hydrogen sulfide. Methanethiol + Oxygen + H2O <=> Hydrogen sulfide + Formaldehyde + Hydrogen peroxide (R01851, EC 1.8.3.4). Catalysed by methanethiol oxidase: CHLRE_03g166050v5.
  Thiosulfate <=> Sulfite. Thiosulfate + Cyanide ion <=> Sulfite + Thiocyanate (R01931, EC 2.8.1.1). Catalysed by thiosulfate/3-mercaptopyruvate sulfurtransferase: CHLRE_13g607050v5.
  Sulfate <=> Adenylyl sulfate. ADP + Sulfate <=> Orthophosphate + Adenylyl sulfate (R00530, EC 2.7.7.5). Catalysed by sulfate adenylyltransferase (ADP) / ATP adenylyltransferase: CHLRE_16g648800v5, CHLRE_16g648850v5; sulfate adenylyltransferase (ADP) / adenylylsulfatase: CHLRE_03g169200v5.
  Adenylyl sulfate <=> P1,P4-Bis(5'-adenosyl)tetraphosphate. Adenylyl sulfate + ATP <=> Sulfate + P1,P4-Bis(5'-adenosyl)tetraphosphate (R01618, EC 2.7.7.53). Catalysed by sulfate adenylyltransferase (ADP) / ATP adenylyltransferase: CHLRE_16g648800v5, CHLRE_16g648850v5.
  ADP <=> AMP. ADP + H2O <=> AMP + Orthophosphate (R00122, EC 3.6.1.5). Catalysed by apyrase: CHLRE_03g184800v5, CHLRE_07g330600v5; apyrase: CHLRE_06g273500v5.
  AMP <=> Adenosine. ATP + Adenosine <=> ADP + AMP (R00185, EC 2.7.1.20). Catalysed by adenosine kinase: CHLRE_03g204601v5.
  AMP <=> Adenine. AMP + Diphosphate <=> Adenine + 5-Phospho-alpha-D-ribose 1-diphosphate (R00190, EC 2.4.2.7). Catalysed by adenine phosphoribosyltransferase: CHLRE_17g704850v5.
  P1,P4-Bis(5'-adenosyl)tetraphosphate <=> ADP. ADP + ATP <=> Orthophosphate + P1,P4-Bis(5'-adenosyl)tetraphosphate (R00126, EC 2.7.7.53). Catalysed by sulfate adenylyltransferase (ADP) / ATP adenylyltransferase: CHLRE_16g648800v5, CHLRE_16g648850v5.
  3',5'-Cyclic AMP <=> AMP. 3',5'-Cyclic AMP + H2O <=> AMP (R00191, EC 3.1.4.17, 3.1.4.53). Catalysed by cAMP-specific phosphodiesterase 4: CHLRE_02g141786v5, CHLRE_07g342350v5, CHLRE_12g499250v5, CHLRE_12g499300v5; calcium/calmodulin-dependent 3',5'-cyclic nucleotide phosphodiesterase: CHLRE_12g509550v5.
  dATP <=> dADP. dATP + Pyruvate <=> dADP + Phosphoenolpyruvate (R01138, EC 2.7.1.40). Catalysed by pyruvate kinase: CHLRE_02g147900v5, CHLRE_06g280950v5, CHLRE_12g533550v5.
  dADP <=> dAMP. ATP + dAMP <=> ADP + dADP (R01547, EC 2.7.4.3). Catalysed by adenylate kinase: CHLRE_08g377100v5, CHLRE_12g494850v5, CHLRE_12g557600v5; adenylate kinase: CHLRE_02g081550v5.
  dAMP <=> Deoxyadenosine. dAMP + H2O <=> Deoxyadenosine + Orthophosphate (R02088, EC 3.1.3.5, 3.1.3.89). Catalysed by 5'-nucleotidase: CHLRE_03g180450v5, CHLRE_03g180550v5, CHLRE_03g180600v5; 5'/3'-nucleotidase: CHLRE_10g436500v5; 5'-deoxynucleotidase: CHLRE_06g265900v5.
  Sulfate <=> Adenylyl sulfate. Adenylyl sulfate + H2O <=> AMP + Sulfate (R00531, EC 3.6.2.1). Catalysed by sulfate adenylyltransferase (ADP) / adenylylsulfatase: CHLRE_03g169200v5.
  Sulfite <=> Sulfate. Sulfite + Oxygen + H2O <=> Sulfate + Hydrogen peroxide (R00533, EC 1.8.3.1). Catalysed by sulfite oxidase: CHLRE_04g217929v5.
  Cob(I)yrinate a,c diamide <=> Adenosyl cobyrinate a,c diamide. Cob(I)yrinate a,c diamide + ATP <=> Adenosyl cobyrinate a,c diamide + Triphosphate (R05220, EC 2.5.1.17). Catalysed by cob(I)alamin adenosyltransferase: CHLRE_01g005850v5.
  Phytyl diphosphate <=> Geranylgeranyl diphosphate. Geranylgeranyl diphosphate + 3 H+ + 3 NADPH <=> Phytyl diphosphate + 3 NADP+ (R02063, EC 1.3.1.83). Catalysed by geranylgeranyl diphosphate/geranylgeranyl-bacteriochlorophyllide a reductase: CHLRE_01g050950v5.
  1-(5'-Phosphoribosyl)-5-amino-4-imidazolecarboxamide <=> 5-Amino-4-imidazolecarboxyamide. 1-(5'-Phosphoribosyl)-5-amino-4-imidazolecarboxamide + Diphosphate <=> 5-Amino-4-imidazolecarboxyamide + 5-Phospho-alpha-D-ribose 1-diphosphate (R04378, EC 2.4.2.7). Catalysed by adenine phosphoribosyltransferase: CHLRE_17g704850v5.
  Dimethylallyl diphosphate <=> tRNA containing 6-isopentenyladenosine. Dimethylallyl diphosphate + tRNA adenine <=> Diphosphate + tRNA containing 6-isopentenyladenosine (R01122, EC 2.5.1.75). Catalysed by tRNA dimethylallyltransferase: CHLRE_17g717350v5, CHLRE_17g717400v5.
  3-Methyl-2-oxobutanoic acid <=> [Dihydrolipoyllysine-residue (2-methylpropanoyl)transferase] S-(2-methylpropanoyl)dihydrolipoyllysine. 3-Methyl-2-oxobutanoic acid + Enzyme N6-(lipoyl)lysine <=> [Dihydrolipoyllysine-residue (2-methylpropanoyl)transferase] S-(2-methylpropanoyl)dihydrolipoyllysine + CO2 (R01701, EC 1.2.4.4). Catalysed by 2-oxoisovalerate dehydrogenase E1 component subunit alpha: CHLRE_12g539900v5; 2-oxoisovalerate dehydrogenase E1 component subunit beta: CHLRE_06g311050v5.
  2-Oxobutanoate <=> 2-(alpha-Hydroxypropyl)thiamine diphosphate. 2-Oxobutanoate + Thiamin diphosphate <=> 2-(alpha-Hydroxypropyl)thiamine diphosphate + CO2 (R10996, EC 1.2.4.4). Catalysed by 2-oxoisovalerate dehydrogenase E1 component subunit alpha: CHLRE_12g539900v5; 2-oxoisovalerate dehydrogenase E1 component subunit beta: CHLRE_06g311050v5.
  2-(alpha-Hydroxypropyl)thiamine diphosphate <=> Enzyme N6-(S-propyldihydrolipoyl)lysine. 2-(alpha-Hydroxypropyl)thiamine diphosphate + Enzyme N6-(lipoyl)lysine <=> Enzyme N6-(S-propyldihydrolipoyl)lysine + Thiamin diphosphate (R10997, EC 1.2.4.4). Catalysed by 2-oxoisovalerate dehydrogenase E1 component subunit alpha: CHLRE_12g539900v5; 2-oxoisovalerate dehydrogenase E1 component subunit beta: CHLRE_06g311050v5.
  (S)-3-Methyl-2-oxopentanoic acid <=> [Dihydrolipoyllysine-residue (2-methylpropanoyl)transferase] S-(2-methylbutanoyl)dihydrolipoyllysine. (S)-3-Methyl-2-oxopentanoic acid + Enzyme N6-(lipoyl)lysine <=> [Dihydrolipoyllysine-residue (2-methylpropanoyl)transferase] S-(2-methylbutanoyl)dihydrolipoyllysine + CO2 (R04225, EC 1.2.4.4). Catalysed by 2-oxoisovalerate dehydrogenase E1 component subunit alpha: CHLRE_12g539900v5; 2-oxoisovalerate dehydrogenase E1 component subunit beta: CHLRE_06g311050v5.
  D-Fructose <=> D-Fructose 6-phosphate. ATP + D-Fructose <=> ADP + D-Fructose 6-phosphate (R00760, EC 2.7.1.1). Catalysed by hexokinase: CHLRE_02g117500v5.
  D-Fructose 1-phosphate <=> Glycerone phosphate. D-Fructose 1-phosphate <=> Glycerone phosphate + D-Glyceraldehyde (R02568, EC 4.1.2.13). Catalysed by fructose-bisphosphate aldolase, class I: CHLRE_01g006950v5, CHLRE_02g093450v5, CHLRE_02g115650v5, CHLRE_05g234550v5.
  alpha-D-Glucose <=> beta-D-Glucose (R01602, EC 5.1.3.3). Catalysed by aldose 1-epimerase: CHLRE_06g262050v5.
  beta-D-Glucose <=> beta-D-Glucose 6-phosphate. ATP + beta-D-Glucose <=> ADP + beta-D-Glucose 6-phosphate (R01600, EC 2.7.1.1, 2.7.1.2). Catalysed by hexokinase: CHLRE_02g117500v5; glucokinase: CHLRE_01g032700v5.
  CMP <=> Cytidine. CMP + H2O <=> Cytidine + Orthophosphate (R00511, EC 3.1.3.5). Catalysed by 5'-nucleotidase: CHLRE_03g180450v5, CHLRE_03g180550v5, CHLRE_03g180600v5; 5'/3'-nucleotidase: CHLRE_10g436500v5.
  Cytidine <=> Uridine. Cytidine + H2O <=> Uridine + Ammonia (R01878, EC 3.5.4.5). Catalysed by cytidine deaminase: CHLRE_13g570550v5.
  Uridine <=> Uracil. Uridine + H2O <=> Uracil + D-Ribose (R01080, EC 3.2.2.3). Catalysed by uridine nucleosidase: CHLRE_06g271050v5.
  CMP <=> Cytidine. ATP + Cytidine <=> ADP + CMP (R00513, EC 2.7.1.48). Catalysed by uridine kinase: CHLRE_13g573800v5, CHLRE_13g590300v5, CHLRE_16g681850v5.
  CMP <=> Cytidine. UTP + Cytidine <=> UDP + CMP (R00516). Catalysed by uridine kinase: CHLRE_13g573800v5, CHLRE_13g590300v5, CHLRE_16g681850v5.
  CMP <=> Cytidine. GTP + Cytidine <=> GDP + CMP (R00517, EC 2.7.1.48). Catalysed by uridine kinase: CHLRE_13g573800v5, CHLRE_13g590300v5, CHLRE_16g681850v5.
  CMP <=> Cytidine. dATP + Cytidine <=> dADP + CMP (R01548). Catalysed by uridine kinase: CHLRE_13g573800v5, CHLRE_13g590300v5, CHLRE_16g681850v5.
  CMP <=> Cytidine. dGTP + Cytidine <=> dGDP + CMP (R02091). Catalysed by uridine kinase: CHLRE_13g573800v5, CHLRE_13g590300v5, CHLRE_16g681850v5.
  CMP <=> Cytidine. dCTP + Cytidine <=> dCDP + CMP (R02371). Catalysed by uridine kinase: CHLRE_13g573800v5, CHLRE_13g590300v5, CHLRE_16g681850v5.
  CMP <=> Cytidine. dUTP + Cytidine <=> dUDP + CMP (R02372). Catalysed by uridine kinase: CHLRE_13g573800v5, CHLRE_13g590300v5, CHLRE_16g681850v5.
  CTP <=> CDP. CTP + H2O <=> CDP + Orthophosphate (R00569, EC 3.6.1.5). Catalysed by apyrase: CHLRE_03g184800v5, CHLRE_07g330600v5; apyrase: CHLRE_06g273500v5.
  CDP <=> CMP. ATP + CMP <=> ADP + CDP (R00512, EC 2.7.4.14). Catalysed by UMP-CMP kinase: CHLRE_10g438650v5.
  CDP <=> CMP. CDP + H2O <=> CMP + Orthophosphate (R00514, EC 3.6.1.5). Catalysed by apyrase: CHLRE_03g184800v5, CHLRE_07g330600v5; apyrase: CHLRE_06g273500v5.
  UTP <=> UDP. UTP + H2O <=> UDP + Orthophosphate (R00159, EC 3.6.1.5). Catalysed by apyrase: CHLRE_03g184800v5, CHLRE_07g330600v5; apyrase: CHLRE_06g273500v5.
  dUDP <=> dUMP. ATP + dUMP <=> ADP + dUDP (R02098, EC 2.7.4.9). Catalysed by dTMP kinase: CHLRE_03g190750v5, CHLRE_03g190800v5.
  Cadaverine <=> 5-Aminopentanal. Cadaverine + H2O + Oxygen <=> 5-Aminopentanal + Ammonia + Hydrogen peroxide (R06740, EC 1.4.3.21). Catalysed by primary-amine oxidase: CHLRE_01g000650v5, CHLRE_09g402515v5.
  L-Serine <=> D-Serine (R00589, EC 5.1.1.18). Catalysed by serine racemase: CHLRE_06g278101v5.
  L-Serine <=> 5,10-Methylenetetrahydromethanopterin. L-Serine + 5,6,7,8-Tetrahydromethanopterin <=> 5,10-Methylenetetrahydromethanopterin + Glycine + H2O (R09099, EC 2.1.2.1). Catalysed by glycine hydroxymethyltransferase: CHLRE_06g293950v5, CHLRE_09g411900v5, CHLRE_16g664550v5.
  Uroporphyrinogen I <=> Coproporphyrinogen I. Uroporphyrinogen I <=> Coproporphyrinogen I + 4 CO2 (R04972, EC 4.1.1.37). Catalysed by uroporphyrinogen decarboxylase: CHLRE_02g076300v5, CHLRE_11g467700v5.
  Protoporphyrin <=> Magnesium protoporphyrin. ATP + Protoporphyrin + Magnesium cation + H2O <=> ADP + Orthophosphate + Magnesium protoporphyrin + 2 H+ (R03877, EC 6.6.1.1). Catalysed by magnesium chelatase subunit H: CHLRE_07g325500v5, CHLRE_11g477625v5; magnesium chelatase subunit D: CHLRE_05g242000v5; magnesium chelatase subunit I: CHLRE_06g306300v5, CHLRE_12g510800v5.
  Magnesium protoporphyrin <=> Magnesium protoporphyrin monomethyl ester. S-Adenosyl-L-methionine + Magnesium protoporphyrin <=> S-Adenosyl-L-homocysteine + Magnesium protoporphyrin monomethyl ester (R04237, EC 2.1.1.11). Catalysed by magnesium-protoporphyrin O-methyltransferase: CHLRE_12g498550v5.
  Links NADPH + Magnesium protoporphyrin monomethyl ester and NADP+ + Divinylprotochlorophyllide. Magnesium protoporphyrin monomethyl ester + 3 NADPH + 3 H+ + 3 Oxygen <=> Divinylprotochlorophyllide + 3 NADP+ + 5 H2O (R10068, EC 1.14.13.81). Catalysed by magnesium-protoporphyrin IX monomethyl ester (oxidative) cyclase: CHLRE_07g346050v5, CHLRE_12g510050v5.
  Protochlorophyllide <=> Chlorophyllide. Chlorophyllide + NADP+ <=> Protochlorophyllide + NADPH + H+ (R03845, EC 1.3.1.33). Catalysed by protochlorophyllide reductase: CHLRE_01g015350v5.
  Chlorophyllide <=> Chlorophyll a. Chlorophyllide + Phytyl diphosphate <=> Chlorophyll a + Diphosphate (R06284, EC 2.5.1.62). Catalysed by chlorophyll/bacteriochlorophyll a synthase: CHLRE_06g294750v5.
  Chlorophyllide <=> 7(1)-Hydroxychlorophyllide a. Chlorophyllide + Oxygen + NADPH + H+ <=> 7(1)-Hydroxychlorophyllide a + H2O + NADP+ (R08203, EC 1.14.13.122). Catalysed by chlorophyllide a oxygenase: CHLRE_01g043350v5.
  7(1)-Hydroxychlorophyllide a <=> Chlorophyllide b. 7(1)-Hydroxychlorophyllide a + Oxygen + NADPH + H+ <=> Chlorophyllide b + 2 H2O + NADP+ (R08204, EC 1.14.13.122). Catalysed by chlorophyllide a oxygenase: CHLRE_01g043350v5.
  7(1)-Hydroxychlorophyllide a <=> Chlorophyllide b. 7(1)-Hydroxychlorophyllide a + NAD+ <=> Chlorophyllide b + NADH + H+ (R08914, EC 1.1.1.294). Catalysed by chlorophyll(ide) b reductase: CHLRE_12g517700v5, CHLRE_14g608800v5.
  7(1)-Hydroxychlorophyllide a <=> Chlorophyllide b. 7(1)-Hydroxychlorophyllide a + NADP+ <=> Chlorophyllide b + NADPH + H+ (R08915, EC 1.1.1.294). Catalysed by chlorophyll(ide) b reductase: CHLRE_12g517700v5, CHLRE_14g608800v5.
  Protochlorophyllide <=> Chlorophyllide. Chlorophyllide + Oxidized ferredoxin + 2 ADP + 2 Orthophosphate <=> Protochlorophyllide + Reduced ferredoxin + 2 ATP + 2 H2O (R06282, EC 1.3.7.7). Catalysed by light-independent protochlorophyllide reductase subunit L: chlL (ChreCp009); light-independent protochlorophyllide reductase subunit N: chlN (ChreCp056); light-independent protochlorophyllide reductase subunit B: chlB (ChreCp003).
  Divinylprotochlorophyllide <=> Protochlorophyllide. Divinylprotochlorophyllide + NADPH + H+ <=> Protochlorophyllide + NADP+ (R06896, EC 1.3.1.75). Catalysed by divinyl chlorophyllide a 8-vinyl-reductase: CHLRE_01g042800v5.
  Heme <=> Cytochrome c. Cytochrome c <=> Apocytochrome c + Heme (R02480, EC 4.4.1.17). Catalysed by cytochrome c heme-lyase: CHLRE_12g525700v5, CHLRE_12g526030v5, CHLRE_12g526326v5, CHLRE_16g690050v5.
  Heme <=> Heme O. Heme + H2O + trans,trans-Farnesyl diphosphate <=> Heme O + Diphosphate (R07411, EC 2.5.1.141). Catalysed by heme o synthase: CHLRE_12g516350v5.
  Heme O <=> Heme A. Heme O + H2O + 2 Acceptor <=> Heme A + 2 Reduced acceptor (R07412, EC 1.17.99.9). Catalysed by heme a synthase: CHLRE_02g082700v5.
  Heme <=> Biliverdin. Heme + 6 Reduced ferredoxin + 3 Oxygen + 6 H+ <=> Biliverdin + Fe2+ + CO + 6 Oxidized ferredoxin + 3 H2O (R11579, EC 1.14.15.20). Catalysed by heme oxygenase (biliverdin-producing, ferredoxin): CHLRE_10g423500v5, CHLRE_11g467753v5.
  L-Proline <=> Hydroxyproline. L-Proline + 2-Oxoglutarate + Oxygen <=> Hydroxyproline + Succinate + CO2 (R01252, EC 1.14.11.2). Catalysed by prolyl 4-hydroxylase: CHLRE_01g014650v5, CHLRE_02g081600v5, CHLRE_02g084400v5, CHLRE_02g084450v5, CHLRE_03g160200v5, CHLRE_03g179500v5, CHLRE_04g217931v5, CHLRE_05g244700v5, CHLRE_08g369300v5, CHLRE_10g424900v5, CHLRE_10g428500v5, CHLRE_10g443050v5, CHLRE_10g459900v5, CHLRE_11g481200v5, CHLRE_14g626200v5.
  Hydroxyproline <=> L-1-Pyrroline-3-hydroxy-5-carboxylate. Hydroxyproline + NAD+ <=> L-1-Pyrroline-3-hydroxy-5-carboxylate + NADH + H+ (R03291, EC 1.5.1.2). Catalysed by pyrroline-5-carboxylate reductase: CHLRE_03g154550v5.
  Hydroxyproline <=> L-1-Pyrroline-3-hydroxy-5-carboxylate. Hydroxyproline + NADP+ <=> L-1-Pyrroline-3-hydroxy-5-carboxylate + NADPH + H+ (R03293, EC 1.5.1.2). Catalysed by pyrroline-5-carboxylate reductase: CHLRE_03g154550v5.
  alpha-D-Ribose 1-phosphate <=> D-Ribose 5-phosphate (R01057, EC 5.4.2.2). Catalysed by phosphoglucomutase: CHLRE_01g012600v5, CHLRE_06g278210v5.
  UMP <=> Uridine. UMP + H2O <=> Uridine + Orthophosphate (R00963, EC 3.1.3.5). Catalysed by 5'-nucleotidase: CHLRE_03g180450v5, CHLRE_03g180550v5, CHLRE_03g180600v5; 5'/3'-nucleotidase: CHLRE_10g436500v5.
  UMP <=> Uracil. UMP + Diphosphate <=> Uracil + 5-Phospho-alpha-D-ribose 1-diphosphate (R00966, EC 2.4.2.9). Catalysed by uracil phosphoribosyltransferase: CHLRE_11g467778v5.
  UMP <=> Uridine. UTP + Uridine <=> UDP + UMP (R00967). Catalysed by uridine kinase: CHLRE_13g573800v5, CHLRE_13g590300v5, CHLRE_16g681850v5.
  UMP <=> Uridine. GTP + Uridine <=> GDP + UMP (R00968, EC 2.7.1.48). Catalysed by uridine kinase: CHLRE_13g573800v5, CHLRE_13g590300v5, CHLRE_16g681850v5.
  UMP <=> Uridine. ITP + Uridine <=> IDP + UMP (R00970). Catalysed by uridine kinase: CHLRE_13g573800v5, CHLRE_13g590300v5, CHLRE_16g681850v5.
  UMP <=> Uridine. dGTP + Uridine <=> dGDP + UMP (R01880). Catalysed by uridine kinase: CHLRE_13g573800v5, CHLRE_13g590300v5, CHLRE_16g681850v5.
  UMP <=> Uridine. dTTP + Uridine <=> dTDP + UMP (R02097). Catalysed by uridine kinase: CHLRE_13g573800v5, CHLRE_13g590300v5, CHLRE_16g681850v5.
  UMP <=> Uridine. dCTP + Uridine <=> dCDP + UMP (R02327). Catalysed by uridine kinase: CHLRE_13g573800v5, CHLRE_13g590300v5, CHLRE_16g681850v5.
  UMP <=> Uridine. dUTP + Uridine <=> dUDP + UMP (R02332). Catalysed by uridine kinase: CHLRE_13g573800v5, CHLRE_13g590300v5, CHLRE_16g681850v5.
  Riboflavin <=> FMN. FMN + H2O <=> Riboflavin + Orthophosphate (R00548, EC 3.1.3.102). Catalysed by FMN hydrolase / 5-amino-6-(5-phospho-D-ribitylamino)uracil phosphatase: CHLRE_13g563200v5; riboflavin kinase / FMN hydrolase: CHLRE_06g311600v5.
  FAD <=> FMN. FAD + H2O <=> AMP + FMN (R00160, EC 3.6.1.18). Catalysed by ADP-ribose/FAD diphosphatase: CHLRE_06g285200v5.
  Thiamin diphosphate <=> Thiamin monophosphate. Thiamin diphosphate + H2O <=> Thiamin monophosphate + Orthophosphate (R00615, EC 3.6.1.15, 3.6.1.-). Catalysed by nucleoside-triphosphatase: CHLRE_16g682050v5; ribosome biogenesis GTPase / thiamine phosphate phosphatase: CHLRE_10g436600v5.
  Thiamin diphosphate <=> Thiamin triphosphate. Thiamin diphosphate + ADP <=> Thiamin triphosphate + AMP (R11319, EC 2.7.4.3). Catalysed by adenylate kinase: CHLRE_08g377100v5, CHLRE_12g494850v5, CHLRE_12g557600v5.
  1-Phosphatidyl-D-myo-inositol <=> Inositol 1-phosphate. 1-Phosphatidyl-D-myo-inositol + H2O <=> Inositol 1-phosphate + 1,2-Diacyl-sn-glycerol (R03332, EC 3.1.4.11). Catalysed by phosphatidylinositol phospholipase C, delta: CHLRE_06g270200v5.
  Inositol 1-phosphate <=> myo-Inositol. Inositol 1-phosphate + H2O <=> myo-Inositol + Orthophosphate (R01185, EC 3.1.3.25). Catalysed by myo-inositol-1(or 4)-monophosphatase: CHLRE_02g085900v5, CHLRE_02g109600v5; inositol-phosphate phosphatase / L-galactose 1-phosphate phosphatase: CHLRE_06g278202v5.
  myo-Inositol + CDP-diacylglycerol <=> 1-Phosphatidyl-D-myo-inositol. CDP-diacylglycerol + myo-Inositol <=> CMP + 1-Phosphatidyl-D-myo-inositol (R01802, EC 2.7.8.11). Catalysed by CDP-diacylglycerol--inositol 3-phosphatidyltransferase: CHLRE_10g419800v5.
  1-Phosphatidyl-D-myo-inositol <=> 1-Phosphatidyl-1D-myo-inositol 3-phosphate. ATP + 1-Phosphatidyl-D-myo-inositol <=> ADP + 1-Phosphatidyl-1D-myo-inositol 3-phosphate (R03362, EC 2.7.1.137). Catalysed by phosphatidylinositol 3-kinase: CHLRE_01g035500v5.
  1-Phosphatidyl-D-myo-inositol <=> 1-Phosphatidyl-1D-myo-inositol 3-phosphate. 1-Phosphatidyl-1D-myo-inositol 3-phosphate + H2O <=> 1-Phosphatidyl-D-myo-inositol + Orthophosphate (R03363, EC 3.1.3.67). Catalysed by phosphatidylinositol-3,4,5-trisphosphate 3-phosphatase and dual-specificity protein phosphatase PTEN: CHLRE_06g308400v5.
  1-Phosphatidyl-D-myo-inositol <=> 1-Phosphatidyl-1D-myo-inositol 4-phosphate. 1-Phosphatidyl-1D-myo-inositol 4-phosphate + H2O <=> 1-Phosphatidyl-D-myo-inositol + Orthophosphate (R11680, EC 3.1.3.-). Catalysed by phosphatidylinositol 4-phosphatase: CHLRE_09g388750v5.
  1-Phosphatidyl-1D-myo-inositol 4-phosphate <=> 1-Phosphatidyl-D-myo-inositol 4,5-bisphosphate. 1-Phosphatidyl-D-myo-inositol 4,5-bisphosphate + H2O <=> 1-Phosphatidyl-1D-myo-inositol 4-phosphate + Orthophosphate (R04404, EC 3.1.3.36). Catalysed by synaptojanin: CHLRE_07g352400v5.
  (GlcN)1 (Ino(acyl)-P)1 (Man)4 (EtN)1 (P)1 <=> (GlcN)1 (Ino(acyl)-P)1 (Man)4 (EtN)2 (P)2. Phosphatidylethanolamine + G00140 <=> 1,2-Diacyl-sn-glycerol + G00141 (R05923, EC 2.7.-.-). Catalysed by GPI ethanolamine phosphate transferase 3 subunit O: CHLRE_02g094050v5.
  Menaquinone <=> Menaquinol. Menaquinone + H+ + NADH <=> Menaquinol + NAD+ (R02964, EC 1.6.5.2). Catalysed by NAD(P)H dehydrogenase (quinone): CHLRE_10g455950v5, CHLRE_10g456000v5, CHLRE_10g456050v5, CHLRE_10g456100v5.
  2-Polyprenyl-6-methoxyphenol <=> 2-Polyprenyl-6-methoxy-1,4-benzoquinone. 2-Polyprenyl-6-methoxyphenol + Oxygen <=> 2-Polyprenyl-6-methoxy-1,4-benzoquinone + H2O (R08773, EC 1.14.13.-). Catalysed by 4-hydroxy-3-polyprenylbenzoate 5-hydroxylase / 2-methoxy-6-polyprenylphenol 4-hydroxylase: CHLRE_02g112850v5.
  2-Polyprenyl-6-methoxy-1,4-benzoquinone <=> 2-Polyprenyl-3-methyl-6-methoxy-1,4-benzoquinone. 2-Polyprenyl-6-methoxy-1,4-benzoquinone + S-Adenosyl-L-methionine <=> 2-Polyprenyl-3-methyl-6-methoxy-1,4-benzoquinone + S-Adenosyl-L-homocysteine (R08774). Catalysed by 2-methoxy-6-polyprenyl-1,4-benzoquinol methylase: CHLRE_05g245450v5.
  Undecaprenyl-diphospho-N-acetylmuramoyl-L-alanyl-D-glutamyl-meso-2,6-diaminopimeloyl-D-alanyl-D-alanine <=> Undecaprenyl-diphospho-N-acetylmuramoyl-(N-acetylglucosamine)-L-alanyl-D-glutamyl-meso-2,6-diaminopimeloyl-D-alanyl-D-alanine. Undecaprenyl-diphospho-N-acetylmuramoyl-L-alanyl-D-glutamyl-meso-2,6-diaminopimeloyl-D-alanyl-D-alanine + UDP-N-acetyl-alpha-D-glucosamine <=> Undecaprenyl-diphospho-N-acetylmuramoyl-(N-acetylglucosamine)-L-alanyl-D-glutamyl-meso-2,6-diaminopimeloyl-D-alanyl-D-alanine + UDP (R05032, EC 2.4.1.227). Catalysed by UDP-N-acetylglucosamine--N-acetylmuramyl-(pentapeptide) pyrophosphoryl-undecaprenol N-acetylglucosamine transferase: CHLRE_12g527950v5.
  Sucrose <=> D-Glucose + D-Fructose. Sucrose + H2O <=> D-Fructose + D-Glucose (R00801, EC 3.2.1.20, 3.2.1.26). Catalysed by alpha-glucosidase: CHLRE_03g194700v5; beta-fructofuranosidase: CHLRE_12g488000v5.
  alpha,alpha-Trehalose <=> D-Glucose. alpha,alpha-Trehalose + H2O <=> 2 D-Glucose (R00010, EC 3.2.1.28). Catalysed by alpha,alpha-trehalase: CHLRE_03g195600v5.
  UDP-glucose <=> alpha,alpha'-Trehalose 6-phosphate. UDP-glucose + alpha-D-Glucose 6-phosphate <=> UDP + alpha,alpha'-Trehalose 6-phosphate (R02737, EC 2.4.1.15). Catalysed by trehalose 6-phosphate synthase/phosphatase: CHLRE_06g278221v5, CHLRE_16g686200v5.
  alpha,alpha'-Trehalose 6-phosphate <=> alpha,alpha-Trehalose. alpha,alpha'-Trehalose 6-phosphate + H2O <=> alpha,alpha-Trehalose + Orthophosphate (R02778, EC 3.1.3.12). Catalysed by trehalose 6-phosphate phosphatase: CHLRE_12g497750v5; trehalose 6-phosphate synthase/phosphatase: CHLRE_06g278221v5, CHLRE_16g686200v5.
  Cellulose <=> Cellodextrin. Cellulose + H2O <=> Cellulose + Cellodextrin (R11307, EC 3.2.1.4). Catalysed by endoglucanase: CHLRE_06g270500v5, CHLRE_17g730550v5, CHLRE_17g730600v5.
  Cellodextrin <=> Cellobiose (R11308, EC 3.2.1.4). Catalysed by endoglucanase: CHLRE_06g270500v5, CHLRE_17g730550v5, CHLRE_17g730600v5.
  UDP-glucose <=> 1,3-beta-D-Glucan. UDP-glucose + 1,3-beta-D-Glucan <=> UDP + 1,3-beta-D-Glucan (R03118, EC 2.4.1.34). Catalysed by 1,3-beta-glucan synthase: CHLRE_03g183700v5, CHLRE_03g185000v5, CHLRE_03g185350v5, CHLRE_03g198200v5, CHLRE_06g302050v5, CHLRE_13g574900v5.
  UDP-glucuronate <=> D-Glucuronate. UDP-glucuronate + H2O <=> UDP + D-Glucuronate (R08615, EC 2.4.1.17). Catalysed by glucuronosyltransferase: CHLRE_07g322884v5.
  D-Glucuronolactone <=> D-Glucarate. D-Glucuronolactone + NAD+ + 2 H2O <=> D-Glucarate + NADH + H+ (R02957, EC 1.2.1.3). Catalysed by aldehyde dehydrogenase (NAD+): CHLRE_01g033350v5, CHLRE_12g500150v5.
  O-Succinyl-L-homoserine <=> 2-Oxobutanoate. O-Succinyl-L-homoserine + H2O <=> 2-Oxobutanoate + Succinate + Ammonia (R00999, EC 2.5.1.48). Catalysed by cystathionine gamma-synthase: CHLRE_03g144627v5.
  O-Succinyl-L-homoserine <=> L-Homocysteine. O-Succinyl-L-homoserine + Hydrogen sulfide <=> L-Homocysteine + Succinate (R01288, EC 2.5.1.48). Catalysed by cystathionine gamma-synthase: CHLRE_03g144627v5.
  (GlcNAc)4 (Man)3 (Asn)1 <=> (GlcNAc)4 (Man)3 (Xyl)1 (Asn)1. UDP-D-xylose + G00015 <=> UDP + G00179 (R06016, EC 2.4.2.38). Catalysed by glycoprotein 2-beta-D-xylosyltransferase: CHLRE_09g391282v5.
  Indole-3-acetaldehyde <=> Indole-3-acetate. Indole-3-acetaldehyde + NAD+ + H2O <=> Indole-3-acetate + NADH + H+ (R02678, EC 1.2.1.3). Catalysed by aldehyde dehydrogenase (NAD+): CHLRE_01g033350v5, CHLRE_12g500150v5.
  (Indol-3-yl)acetamide <=> Indole-3-acetate. (Indol-3-yl)acetamide + H2O <=> Indole-3-acetate + Ammonia (R03096, EC 3.5.1.4). Catalysed by amidase: CHLRE_11g467630v5.
  3-Hydroxyanthranilate <=> Cinnavalininate. 2 3-Hydroxyanthranilate + 4 Oxygen <=> Cinnavalininate + 2 Superoxide + 2 Hydrogen peroxide + 2 H+ (R02670, EC 1.11.1.6). Catalysed by catalase: CHLRE_09g417150v5.
  Nicotinate D-ribonucleotide <=> Deamino-NAD+. Deamino-NAD+ + H2O <=> AMP + Nicotinate D-ribonucleotide (R03004, EC 3.6.1.22). Catalysed by NAD+ diphosphatase: CHLRE_09g396900v5.
  Nicotinate D-ribonucleotide <=> Nicotinate D-ribonucleoside. Nicotinate D-ribonucleotide + H2O <=> Nicotinate D-ribonucleoside + Orthophosphate (R03346, EC 3.1.3.5, 3.1.3.-). Catalysed by 5'-nucleotidase: CHLRE_03g180450v5, CHLRE_03g180550v5, CHLRE_03g180600v5; 5'/3'-nucleotidase: CHLRE_10g436500v5; IMP and pyridine-specific 5'-nucleotidase: CHLRE_04g225750v5.
  Nicotinate D-ribonucleoside <=> Nicotinate. Nicotinate D-ribonucleoside + H2O <=> Nicotinate + D-Ribose (R10046, EC 3.2.2.3). Catalysed by uridine nucleosidase: CHLRE_06g271050v5.
  NAD+ <=> NADP+. ATP + NAD+ <=> ADP + NADP+ (R00104, EC 2.7.1.23). Catalysed by NAD+ kinase: CHLRE_07g322950v5, CHLRE_10g431650v5.
  NAD+ <=> Nicotinamide. NAD+ + Histone N6-acetyl-L-lysine + H2O <=> Nicotinamide + Histone-L-lysine + O-Acetyl-ADP-ribose + H+ (R10633, EC 2.3.1.286). Catalysed by NAD-dependent protein deacetylase/lipoamidase sirtuin 4: CHLRE_12g524650v5; NAD-dependent protein deacetylase sirtuin 6: CHLRE_10g462200v5.
  NAD+ <=> Nicotinamide. NAD+ + Protein N6-acetyl-L-lysine + H2O <=> Nicotinamide + Protein lysine + O-Acetyl-ADP-ribose + H+ (R10634, EC 2.3.1.286). Catalysed by NAD-dependent protein deacetylase/lipoamidase sirtuin 4: CHLRE_12g524650v5; NAD-dependent protein deacetylase sirtuin 6: CHLRE_10g462200v5.
  NAD+ <=> NADP+. NADPH + NAD+ + H+ <=> NADP+ + NADH + H+ (R13176, EC 7.1.1.1). Catalysed by proton-translocating NAD(P)+ transhydrogenase: CHLRE_01g054500v5.
  dGDP <=> dGTP. dGTP + Pyruvate <=> dGDP + Phosphoenolpyruvate (R01858, EC 2.7.1.40). Catalysed by pyruvate kinase: CHLRE_02g147900v5, CHLRE_06g280950v5, CHLRE_12g533550v5.
  dGDP <=> dGMP. ATP + dGMP <=> ADP + dGDP (R02090, EC 2.7.4.8). Catalysed by guanylate kinase: CHLRE_02g084950v5.
  dCDP <=> dCMP. ATP + dCMP <=> ADP + dCDP (R01665, EC 2.7.4.14). Catalysed by UMP-CMP kinase: CHLRE_10g438650v5.
  Links Enzyme N6-(lipoyl)lysine + 4-Methyl-2-oxopentanoate and [Dihydrolipoyllysine-residue (2-methylpropanoyl)transferase] S-(3-methylbutanoyl)dihydrolipoyllysine. 4-Methyl-2-oxopentanoate + Enzyme N6-(lipoyl)lysine <=> [Dihydrolipoyllysine-residue (2-methylpropanoyl)transferase] S-(3-methylbutanoyl)dihydrolipoyllysine + CO2 (R01702, EC 1.2.4.4). Catalysed by 2-oxoisovalerate dehydrogenase E1 component subunit alpha: CHLRE_12g539900v5; 2-oxoisovalerate dehydrogenase E1 component subunit beta: CHLRE_06g311050v5.
  1,4-beta-D-Mannan <=> D-Mannose. 1,4-beta-D-Mannan + (n-1) H2O <=> n D-Mannose (R01332, EC 3.2.1.78). Catalysed by mannan endo-1,4-beta-mannosidase: CHLRE_01g048350v5, CHLRE_02g098000v5.
  GDP-mannose <=> GDP-L-gulose (R07672, EC 5.1.3.18). Catalysed by GDP-D-mannose 3', 5'-epimerase: CHLRE_01g019250v5.
  GDP-L-gulose <=> GDP-L-galactose (R07673, EC 5.1.3.-). Catalysed by GDP-D-mannose 3', 5'-epimerase: CHLRE_01g019250v5.
  Ascorbate <=> Dehydroascorbate. Oxygen + 2 Ascorbate <=> 2 Dehydroascorbate + 2 H2O (R00068, EC 1.10.3.3). Catalysed by L-ascorbate oxidase: CHLRE_01g031500v5.
  Ascorbate <=> Monodehydroascorbate. NAD+ + 2 Ascorbate <=> NADH + 2 Monodehydroascorbate + H+ (R00095, EC 1.6.5.4). Catalysed by monodehydroascorbate reductase (NADH): CHLRE_17g712100v5.
  Ascorbate <=> Dehydroascorbate. Ascorbate + Hydrogen peroxide <=> Dehydroascorbate + 2 H2O (R00644, EC 1.11.1.11). Catalysed by L-ascorbate peroxidase: CHLRE_02g087700v5, CHLRE_05g233900v5, CHLRE_06g285150v5.
  Ascorbate <=> Dehydroascorbate. Dehydroascorbate + 2 Glutathione <=> Glutathione disulfide + Ascorbate (R01108, EC 1.8.5.1). Catalysed by glutathione dehydrogenase/transferase: CHLRE_10g456750v5.
